Reactions with no subsystem in Gluconacetobacter diazotrophicus (strain ATCC 49037 / DSM 5601 / PAl5) (part 1 of 6)
Subsystem of Path2Models BMID000000141568, a genome-scale metabolic model of Gluconacetobacter diazotrophicus (strain ATCC 49037 / DSM 5601 / PAl5). It holds 833 reactions and 673 genes.

reaction | equation | compartment | EC | gene rule | PMID
R05062 | prop-2-ynal + pyrroloquinoline quinol(3-) ⇌ prop-2-yn-1-ol + pyrroloquinoline quinone | intracellular | 1.1.2.8, 1.1.99.8 | GDI_2040 | -
Cystathionine L-homocysteine-lyase (deaminating) | H2O + cystathionine ⇌ homocysteine zwitterion + NH4(+) + pyruvate | intracellular | 4.4.1.8 | GDI_1969 | -
MNXR55115_i | H(+) + H(+) + 3-ureido-isobutyrate + H2O ⇌ CO(2) + NH4(+) + (R)-3-aminoisobutyric acid zwitterion | intracellular | 3.5.1.6 | - | -
pyruvate:NAD+ 2-oxidoreductase (CoA-acetylating) | CoA + pyruvate + NAD(+) ⇌ NADH(2-) + CO(2) + acetyl-CoA(4-) | intracellular | 1.2.1.-, 1.2.1.51, 1.2.4.1, 1.8.1.4, 2.3.1.12 | GDI_1418 or GDI_1720 or GDI_1721 or GDI_1722 or GDI_1939 or GDI_1940 or GDI_1941 or GDI_1942 or GDI_2504 or MetaCyc_GJPS_1977_MONOMER | -
Acetyl-CoA:carbon-dioxide ligase (ADP-forming) | acetyl-CoA(4-) + Carboxybiotin-carboxyl-carrier protein ⇌ malonyl-CoA(5-) + Holo-[carboxylase] | intracellular | 6.4.1.2 | GDI_0201 or GDI_0202 or GDI_1253 or GDI_1347 or GDI_1348 or GDI_2181 | -
biotin-carboxyl-carrier-protein:carbon-dioxide ligase (ADP-forming) | ATP + bicarbonate + Holo-[carboxylase] ⇌ Carboxybiotin-carboxyl-carrier protein + ADP + phosphate | intracellular | 6.3.4.14 | GDI_0201 or GDI_1347 or GDI_0202 or GDI_1253 or GDI_1348 or GDI_2181 | -
MNXR61944_i | H(+) + NADH(2-) + acetyl-CoA(4-) + NADPH + malonyl-CoA ⇌ CoA + CO(2) + acyl-CoA + NADP(+) + NAD(+) | intracellular | 2.3.1.86 | MetaCyc_GJPS_2437_MONOMER | -
MNXR20512_i | H(+) + acyl-CoA + NADPH ⇌ CoA + NADP(+) + long-chain aldehydes | intracellular | 1.2.1.50 | MetaCyc_GJPS_3052_MONOMER | -
MNXR23871_i | H(+) + NADPH + a 3-oxo-decanoyl-[acp] ⇌ NADP(+) + an (R)-3-hydroxydecanoyl-[acp] | intracellular | 1.1.1.100 | MetaCyc_GJPS_228_MONOMER or MetaCyc_GJPS_238_MONOMER or MetaCyc_GJPS_268_MONOMER or MetaCyc_GJPS_1923_MONOMER or MetaCyc_GJPS_2437_MONOMER or MetaCyc_GJPS_2679_MONOMER or MetaCyc_GJPS_2810_MONOMER or MetaCyc_GJPS_2990_MONOMER or MetaCyc_GJPS_3053_MONOMER | -
MNXR20342_i | H2O + a trans-Δ2-decenoyl-[acp] ⇌ an (R)-3-hydroxydecanoyl-[acp] | intracellular | 4.2.1.59 | - | -
MNXR64037_i | H(+) + a cis,cis-delta9,21-3-oxo-C40:2-[acp] + NADPH ⇌ a cis,cis-delta9,21-3-hydroxyC40:2-[acp] + NADP(+) | intracellular | 1.1.1.100 | MetaCyc_GJPS_228_MONOMER or MetaCyc_GJPS_238_MONOMER or MetaCyc_GJPS_268_MONOMER or MetaCyc_GJPS_1923_MONOMER or MetaCyc_GJPS_2679_MONOMER or MetaCyc_GJPS_2810_MONOMER or MetaCyc_GJPS_2990_MONOMER or MetaCyc_GJPS_3053_MONOMER | -
MNXR23868_i | H(+) + NADPH + a 3-oxo-octanoyl-[acp] ⇌ a (R)-3-hydroxyoctanoyl-[acp] + NADP(+) | intracellular | 1.1.1.100 | MetaCyc_GJPS_228_MONOMER or MetaCyc_GJPS_238_MONOMER or MetaCyc_GJPS_268_MONOMER or MetaCyc_GJPS_1923_MONOMER or MetaCyc_GJPS_2437_MONOMER or MetaCyc_GJPS_2679_MONOMER or MetaCyc_GJPS_2810_MONOMER or MetaCyc_GJPS_2990_MONOMER or MetaCyc_GJPS_3053_MONOMER | -
MNXR20007_i | H2O + a trans oct-2-enoyl-[acp] ⇌ a (R)-3-hydroxyoctanoyl-[acp] | intracellular | 4.2.1.59 | MetaCyc_GJPS_2437_MONOMER | -
MNXR24442_i | NADPH + a 3-oxo-behenoyl-[acp] ⇌ NADP(+) + a (R)-3-hydroxybehenoyl-[acp] | intracellular | 1.1.1.100 | MetaCyc_GJPS_228_MONOMER or MetaCyc_GJPS_238_MONOMER or MetaCyc_GJPS_268_MONOMER or MetaCyc_GJPS_1923_MONOMER or MetaCyc_GJPS_2679_MONOMER or MetaCyc_GJPS_2810_MONOMER or MetaCyc_GJPS_2990_MONOMER or MetaCyc_GJPS_3053_MONOMER | -
MNXR24505_i | H2O + a trans-docos-2-enoyl-[acp] ⇌ a (R)-3-hydroxybehenoyl-[acp] | intracellular | 4.2.1.- | - | -
MNXR64011_i | H(+) + a cis,cis-delta13,31-3-oxo-C50:2-[acp] + NADPH ⇌ a cis,cis-delta13,31-3-hydroxy C50:2-[acp] + NADP(+) | intracellular | 1.1.1.100 | MetaCyc_GJPS_228_MONOMER or MetaCyc_GJPS_238_MONOMER or MetaCyc_GJPS_268_MONOMER or MetaCyc_GJPS_1923_MONOMER or MetaCyc_GJPS_2679_MONOMER or MetaCyc_GJPS_2810_MONOMER or MetaCyc_GJPS_2990_MONOMER or MetaCyc_GJPS_3053_MONOMER | -
MNXR24130_i | H(+) + a 3-oxo-cis-Δ5-dodecenoyl-[acp] + NADPH ⇌ a 3R-hydroxy cis Δ5-dodecenoyl-[acp] + NADP(+) | intracellular | 1.1.1.100 | MetaCyc_GJPS_228_MONOMER or MetaCyc_GJPS_238_MONOMER or MetaCyc_GJPS_268_MONOMER or MetaCyc_GJPS_1923_MONOMER or MetaCyc_GJPS_2679_MONOMER or MetaCyc_GJPS_2810_MONOMER or MetaCyc_GJPS_2990_MONOMER or MetaCyc_GJPS_3053_MONOMER | -
MNXR24131_i | a trans-Δ3-cis-Δ5-dodecenoyl-[acp] + H2O ⇌ a 3R-hydroxy cis Δ5-dodecenoyl-[acp] | intracellular | 4.2.1.59 | - | -
MNXR23878_i | H(+) + NADPH + a 3-oxo-myristoyl-[acp] ⇌ NADP(+) + an (3R)-3-hydroxymyristoyl-[acp] | intracellular | 1.1.1.100 | MetaCyc_GJPS_228_MONOMER or MetaCyc_GJPS_238_MONOMER or MetaCyc_GJPS_268_MONOMER or MetaCyc_GJPS_1923_MONOMER or MetaCyc_GJPS_2437_MONOMER or MetaCyc_GJPS_2679_MONOMER or MetaCyc_GJPS_2810_MONOMER or MetaCyc_GJPS_2990_MONOMER or MetaCyc_GJPS_3053_MONOMER | -
MNXR38093_i | H(+) + UDP-2,3-bis(3-hydroxytetradecanoyl)-D-glucosamine(2-) + holo-[acyl-carrier protein] ⇌ UDP-3-O-[(3R)-3-hydroxytetradecanoyl]-D-glucosamine(1-) + an (3R)-3-hydroxymyristoyl-[acp] | intracellular | 2.3.1.191 | MetaCyc_GJPS_2182_MONOMER | -
MNXR38095_i | UDP-N-acetyl-alpha-D-glucosamine(2-) + an (3R)-3-hydroxymyristoyl-[acp] ⇌ UDP-3-O-[(3R)-3-hydroxytetradecanoyl]-N-acetyl-alpha-D-glucosamine + holo-[acyl-carrier protein] | intracellular | 2.3.1.129 | MetaCyc_GJPS_2180_MONOMER or MetaCyc_GJPS_3059_MONOMER | -
MNXR37831_i | 3 H2O + isobutyryl-CoA + 2 a malonyl-[acp] ⇌ CoA + 4 dioxygen + 8-methylnonenoate + 2 holo-[acyl-carrier protein] | intracellular | - | MetaCyc_GJPS_2437_MONOMER | -
MNXR37887_i | H2O + a palmitoyl-[acp] ⇌ H(+) + palmitate + holo-[acyl-carrier protein] | intracellular | 3.1.2.14 | - | -
MNXR62017_i | H(+) + holo-[acyl-carrier protein] + malonyl-CoA ⇌ CoA + a malonyl-[acp] | intracellular | 2.3.1.39 | MetaCyc_GJPS_2437_MONOMER or MetaCyc_GJPS_2991_MONOMER | -
MNXR37884_i | CO(2) + a 3-oxo-myristoyl-[acp] + holo-[acyl-carrier protein] ⇌ a dodecanoyl-[acp] + a malonyl-[acp] | intracellular | 2.3.1.41 | MetaCyc_GJPS_1128_MONOMER | -
MNXR37881_i | CO(2) + a 3-oxo-octanoyl-[acp] + holo-[acyl-carrier protein] ⇌ a malonyl-[acp] + a hexanoyl-[acp] | intracellular | 2.3.1.41 | MetaCyc_GJPS_1128_MONOMER | -
MNXR24531_i | CoA + CO(2) + a 3-oxo-behenoyl-[acp] ⇌ icosanoyl-CoA(4-) + a malonyl-[acp] | intracellular | 2.3.1.41 | MetaCyc_GJPS_2988_MONOMER or MetaCyc_GJPS_3129_MONOMER or MetaCyc_GJPS_1128_MONOMER | -
MNXR37882_i | CO(2) + a 3-oxo-decanoyl-[acp] + holo-[acyl-carrier protein] ⇌ an octanoyl-[acp] + a malonyl-[acp] | intracellular | 2.3.1.41 | MetaCyc_GJPS_1128_MONOMER | -
MNXR23950_i | H(+) + NADH(2-) + a trans oct-2-enoyl-[acp] ⇌ an octanoyl-[acp] + NAD(+) | intracellular | 1.3.1.9 | - | -
MNXR23869_i | H(+) + NADPH + a trans oct-2-enoyl-[acp] ⇌ NADP(+) + an octanoyl-[acp] | intracellular | 1.3.1.39 | MetaCyc_GJPS_2437_MONOMER or MetaCyc_GJPS_3290_MONOMER | -
MNXR63794_i | H(+) + an octanoyl-[acp] + malonyl-CoA ⇌ CoA + CO(2) + a 3-oxo-decanoyl-[acp] | intracellular | 2.3.1.41 | MetaCyc_GJPS_2437_MONOMER or MetaCyc_GJPS_1128_MONOMER | -
2-Oxoglutarate dehydrogenase complex | CoA + 2-oxoglutarate + NAD(+) ⇌ NADH(2-) + CO(2) + succinyl-CoA(5-) | intracellular | 1.2.1.52, 1.2.4.2, 1.8.1.4, 2.3.1.61 | GDI_1416 or GDI_1417 or GDI_1418 or GDI_1942 | -
2-oxoglutarate:[dihydrolipoyllysine-residue succinyltransferase]-lipoyllysine 2-oxidoreductase (decarboxylating, acceptor-succinylating) | 2 H(+) + 2-oxoglutarate + Enzyme N6-(lipoyl)lysine ⇌ CO(2) + [Dihydrolipoyllysine-residue succinyltransferase] S-succinyldihydrolipoyllysine | intracellular | 1.2.4.2 | GDI_1416 or GDI_1417 or GDI_1418 or GDI_1942 | -
RXN-13158.c | NAD(+) + (2R,3S)-3-isopropylmalate(2-) ⇌ NADH(2-) + CO(2) + 4-methyl-2-oxopentanoate | intracellular | 1.1.1.85 | GDI_3085 or MetaCyc_GJPS_3139_MONOMER | -
MNXR22907_i | H(+) + 4-methyl-2-oxopentanoate ⇌ CO(2) + 3-methylbutanal | intracellular | 4.1.1.1 | MetaCyc_GJPS_178_MONOMER | -
3-Methylbutanol:NAD(P) oxidoreductase | H(+) + NADH(2-) + 3-methylbutanal ⇌ isoamylol + NAD(+) | intracellular | 1.1.1.1, 1.1.1.265 | MetaCyc_GJPS_871_MONOMER or MetaCyc_GJPS_913_MONOMER or MetaCyc_GJPS_1554_MONOMER or MetaCyc_GJPS_1820_MONOMER or MetaCyc_GJPS_1886_MONOMER or MetaCyc_GJPS_2077_MONOMER or MetaCyc_GJPS_2078_MONOMER or MetaCyc_GJPS_2496_MONOMER or MetaCyc_GJPS_2514_MONOMER or MetaCyc_GJPS_3338_MONOMER | -
2-Propyn-1-al:NAD+ oxidoreductase | H2O + prop-2-ynal + NAD(+) ⇌ 2 H(+) + NADH(2-) + propynoate | intracellular | 1.2.1.3 | GDI_0311 or GDI_0461 or GDI_0640 or GDI_0816 | -
(S)-3-methyl-2-oxopentanoate:NAD+ 2-oxidoreductase (CoA-methylbutanoylating) | CoA + (S)-3-methyl-2-oxovalerate + NAD(+) ⇌ NADH(2-) + CO(2) + 2-methylbutanoyl-CoA | intracellular | 1.2.1.-, 1.2.1.25 | MetaCyc_GJPS_1753_MONOMER | -
MNXR37192_i | 2-methylbutanoyl-CoA + an [apo BCAA dehydrogenase E2 protein] N6-dihydrolipoyl-L-lysine ⇌ [lipoamide acyltransferase] N6-S-[2-methylbutanoyl]dihydrolipoyl-L-lysine + CoA | intracellular | 2.3.1.168 | - | -
MNXR20554_i | (S)-3-methyl-2-oxovalerate + an [apo BCAA dehydrogenase E2 protein] N6-lipoyl-L-lysine ⇌ [lipoamide acyltransferase] N6-S-[2-methylbutanoyl]dihydrolipoyl-L-lysine + CO(2) | intracellular | 1.2.4.4 | MetaCyc_GJPS_1752_MONOMER | -
MNXR61463_i | H(+) + 3-methyl-2-oxobutanoate + an [apo BCAA dehydrogenase E2 protein] N6-lipoyl-L-lysine ⇌ an [apo BCAA dehydrogenase E2 protein] N6-S-[2-methylpropanoyl]dihydrolipoyl-L-lysine + CO(2) | intracellular | 1.2.4.4 | - | -
MNXR19382_i | isobutyryl-CoA + an [apo BCAA dehydrogenase E2 protein] N6-dihydrolipoyl-L-lysine ⇌ an [apo BCAA dehydrogenase E2 protein] N6-S-[2-methylpropanoyl]dihydrolipoyl-L-lysine + CoA | intracellular | 2.3.1.168 | - | -
3-methyl-2-oxobutanoate:NAD+ oxidoreductase (CoA-mehtylpropanoylating) | CoA + 3-methyl-2-oxobutanoate + NAD(+) ⇌ NADH(2-) + CO(2) + isobutyryl-CoA | intracellular | 1.2.1.25 | MetaCyc_GJPS_1753_MONOMER | -
formate:acceptor oxidoreductase | H(+) + formate + an oxidized electron acceptor ⇌ CO(2) + AH2 | intracellular | 1.1.99.33 | MetaCyc_GJPS_1162_MONOMER | -
succinate:acceptor oxidoreductase | AH2 + fumarate(2-) ⇌ succinate(2-) + an oxidized electron acceptor | intracellular | 1.3.99.1 | GDI_1403 or GDI_1404 or GDI_1405 or GDI_1406 | -
D-Gluconate:acceptor 2-oxidoreductase | AH2 + 2-dehydro-D-gluconate ⇌ D-gluconate + an oxidized electron acceptor | intracellular | 1.1.99.3 | MetaCyc_GJPS_3491_MONOMER | -
L-sorbose:acceptor 1-oxidoreductase | AH2 + L-xylo-hexos-2-ulose ⇌ L-sorbopyranose + an oxidized electron acceptor | intracellular | 1.1.99.32 | MetaCyc_GJPS_1554_MONOMER | -
D-Sorbitol:(acceptor) 1-oxidoreductase | AH2 + L-sorbopyranose ⇌ D-glucitol + an oxidized electron acceptor | intracellular | 1.1.99.21 | MetaCyc_GJPS_871_MONOMER | -
NADH:acceptor oxidoreductase | H(+) + NADH(2-) + an oxidized electron acceptor ⇌ AH2 + NAD(+) | intracellular | 1.6.99.3, 1.6.99.5 | MetaCyc_GJPS_601_MONOMER or MetaCyc_GJPS_2500_MONOMER or MetaCyc_GJPS_2501_MONOMER or MetaCyc_GJPS_2502_MONOMER or MetaCyc_GJPS_2503_MONOMER or MetaCyc_GJPS_2504_MONOMER or MetaCyc_GJPS_2505_MONOMER or MetaCyc_GJPS_2506_MONOMER or MetaCyc_GJPS_2507_MONOMER or MetaCyc_GJPS_2508_MONOMER or MetaCyc_GJPS_2509_MONOMER or MetaCyc_GJPS_2512_MONOMER or MetaCyc_GJPS_3078_MONOMER or MetaCyc_GJPS_3079_MONOMER or MetaCyc_GJPS_3080_MONOMER or MetaCyc_GJPS_3081_MONOMER or MetaCyc_GJPS_3083_MONOMER or MetaCyc_GJPS_3086_MONOMER or MetaCyc_GJPS_3088_MONOMER or MetaCyc_GJPS_3369_MONOMER or MetaCyc_GJPS_318_MONOMER or MetaCyc_GJPS_2511_MONOMER or MetaCyc_GJPS_3082_MONOMER or MetaCyc_GJPS_3084_MONOMER or MetaCyc_GJPS_3085_MONOMER or MetaCyc_GJPS_3087_MONOMER or MetaCyc_GJPS_3089_MONOMER | -
donor:hydrogen-peroxide oxidoreductase | 2 H2O + an oxidized electron acceptor ⇌ hydrogen peroxide + AH2 | intracellular | 1.11.1.16, 1.11.1.21, 1.11.1.7 | MetaCyc_GJPS_85_MONOMER or MetaCyc_GJPS_473_MONOMER | -
MNXR62680_i | AH2 + (2E)-3-[(3aS,4S,5R,7aS)-5-hydroxy-7a-methyl-1-oxo-octahydro-1H-inden-4-yl]prop-2-enoyl-CoA ⇌ 5-hydroxy-3-[(3aS,4S,5R,7aS)-7a-methyl-1,5-dioxo-octahydro-1H-inden-4-yl]propanoyl-CoA + an oxidized electron acceptor | intracellular | 1.3.99.- | - | -
MNXR22342_i | H(+) + NADPH + 3-[(3aS,4S,7aS)-7a-methyl-1,5-dioxo-octahydro-1H-inden-4-yl]propanoyl-CoA ⇌ 5-hydroxy-3-[(3aS,4S,5R,7aS)-7a-methyl-1,5-dioxo-octahydro-1H-inden-4-yl]propanoyl-CoA + NADP(+) | intracellular | 1.1.1.145 | - | -
MNXR64052_i | H(+) + a cis-delta7-3-oxo-C26:1-[acp] + NADPH ⇌ a cis-delta7-3-hydroxyC26:1-[acp] + NADP(+) | intracellular | 1.1.1.100 | MetaCyc_GJPS_228_MONOMER or MetaCyc_GJPS_238_MONOMER or MetaCyc_GJPS_268_MONOMER or MetaCyc_GJPS_1923_MONOMER or MetaCyc_GJPS_2679_MONOMER or MetaCyc_GJPS_2810_MONOMER or MetaCyc_GJPS_2990_MONOMER or MetaCyc_GJPS_3053_MONOMER | -
NADPH2:quinone oxidoreductase | a quinone + NADPH ⇌ NADP(+) + semiquinone | intracellular | 1.6.5.5 | MetaCyc_GJPS_529_MONOMER or MetaCyc_GJPS_1253_MONOMER | -
MNXR64073_i | H(+) + a cis,cis-delta9,27-3-oxo-C46:2-[acp] + NADPH ⇌ a cis,cis-delta9,27-3-hydroxyC46:2-[acp] + NADP(+) | intracellular | 1.1.1.100 | MetaCyc_GJPS_228_MONOMER or MetaCyc_GJPS_238_MONOMER or MetaCyc_GJPS_268_MONOMER or MetaCyc_GJPS_1923_MONOMER or MetaCyc_GJPS_2679_MONOMER or MetaCyc_GJPS_2810_MONOMER or MetaCyc_GJPS_2990_MONOMER or MetaCyc_GJPS_3053_MONOMER | -
MNXR64065_i | H(+) + a cis,cis-delta15,27-3-oxo-C46:2-[acp] + NADPH ⇌ a cis,cis-delta15,27-3-hydroxyC46:2-[acp] + NADP(+) | intracellular | 1.1.1.100 | MetaCyc_GJPS_228_MONOMER or MetaCyc_GJPS_238_MONOMER or MetaCyc_GJPS_268_MONOMER or MetaCyc_GJPS_1923_MONOMER or MetaCyc_GJPS_2679_MONOMER or MetaCyc_GJPS_2810_MONOMER or MetaCyc_GJPS_2990_MONOMER or MetaCyc_GJPS_3053_MONOMER | -
NADPH:quinone oxidoreductase | H(+) + a quinone + NADPH ⇌ a quinol + NADP(+) | intracellular | 1.6.5.10, 1.6.5.2 | MetaCyc_GJPS_221_MONOMER or MetaCyc_GJPS_267_MONOMER or MetaCyc_GJPS_346_MONOMER or MetaCyc_GJPS_529_MONOMER or MetaCyc_GJPS_1253_MONOMER | -
MNXR64180_i | a quinone + shikimate ⇌ a quinol + 3-Dehydroshikimate | intracellular | 1.1.5.8 | MetaCyc_GJPS_15_MONOMER or MetaCyc_GJPS_3013_MONOMER | -
MNXR37177_i | a quinone + (S)-malate ⇌ a quinol + oxaloacetate | intracellular | 1.1.5.4 | MetaCyc_GJPS_1654_MONOMER or MetaCyc_GJPS_2200_MONOMER | -
citrate oxaloacetate-lyase (forming acetate from the pro-S carboxymethyl group of citrate) | citrate ⇌ acetate + oxaloacetate | intracellular | 4.1.3.6 | GDI_1830 | -
O3-acetyl-L-serine:thiosulfate 2-amino-2-carboxyethyltransferase (reducing, L-cysteine-forming) | H(+) + thioredoxin + trioxidosulfanidosulfate(1-) + O-acetyl-L-serine zwitterion ⇌ thioredoxin disulfide + acetate + L-cysteine zwitterion + HSO(3)(-) | intracellular | 2.5.1.47, 2.5.1.49, 4.2.99.8 | GDI_0737 or GDI_1480 | -
O3-Acetyl-L-serine acetate-lyase (adding hydrogen sulfide) | 2 H(+) + acetate + L-selenocysteine zwitterion ⇌ H(+) + O-acetyl-L-serine zwitterion + hydrogen selenide | intracellular | 2.5.1.47 | MetaCyc_GJPS_747_MONOMER or MetaCyc_GJPS_1504_MONOMER | -
MNXR62703_i | H(+) + NADPH + glutathioselenol(1-) ⇌ NADP(+) + glutathione + hydrogen selenide | intracellular | - | - | -
MNXR20655_i | 2 glutathione + an oxidized glutaredoxin ⇌ glutathione disulfide(2-) + a reduced glutaredoxin | intracellular | 1.8.4.- | - | -
MNXR24028_i | H2O + arsenite(1-) + an oxidized glutaredoxin ⇌ a reduced glutaredoxin + arsenate(2-) | intracellular | 1.20.4.1 | MetaCyc_GJPS_3711_MONOMER | -
MNXR62674_i | 3 H(+) + selenous acid + AMP + glutathione disulfide(2-) ⇌ 2 H(+) + adenosine 5'-phosphoselenate + 2 glutathione | intracellular | 1.8.4.9 | - | -
S-(2-Hydroxyacyl)glutathione hydrolase | H2O + S-(2-hydroxyacyl)glutathione ⇌ glutathione + 2-hydroxy carboxylate | intracellular | 3.1.2.6 | MetaCyc_GJPS_3365_MONOMER | -
MNXR62701_i | H(+) + NADPH + selenodiglutathione(2-) ⇌ H(+) + NADP(+) + glutathione + glutathioselenol(1-) | intracellular | - | - | -
MNXR63158_i | glutathione + 4-hydroxynon-2-enal ⇌ 4-hydroxy-2-nonenal-glutathione conjugate | intracellular | 2.5.1.18 | MetaCyc_GJPS_1020_MONOMER or MetaCyc_GJPS_2321_MONOMER or MetaCyc_GJPS_2409_MONOMER or MetaCyc_GJPS_2926_MONOMER or MetaCyc_GJPS_3218_MONOMER or MetaCyc_GJPS_3915_MONOMER | -
MNXR63159_i | H2O + 4-hydroxy-2-nonenal-glutathione conjugate ⇌ L-glutamate + 4-hydroxy-2-nonenal-[Cys-Gly] conjugate | intracellular | 3.4.19.9 | - | -
MNXR63614_i | 2 H2O + 2 ATP + 2 L-glutamine zwitterion + cobyrinate ⇌ 3 H(+) + 2 ADP + 2 L-glutamate + 2 phosphate + cob(II)yrinic acid a,c diamide(4-) | intracellular | 6.3.5.11 | MetaCyc_GJPS_113_MONOMER or MetaCyc_GJPS_3919_MONOMER | -
MNXR62101_i | 3 H(+) + flavin mononucleotide + 2 cob(I)yrinate a,c-diamide ⇌ FMNH2 + 2 cob(II)yrinic acid a,c diamide(4-) | intracellular | 1.16.8.1 | MetaCyc_GJPS_663_MONOMER | -
MNXR23444_i | H(+) + NADH(2-) + FMNH2 + dioxygen ⇌ 5,6-dimethylbenzimidazole + D-erythrose 4-phosphate(2-) + unknown + NAD(+) | intracellular | 1.14.99.40 | MetaCyc_GJPS_663_MONOMER | -
MNXR61443_i | H(+) + NADH(2-) + 2-methylacetoacetyl-CoA(4-) ⇌ 2-methyl-3-hydroxybutyryl-CoA + NAD(+) | intracellular | 1.1.1.178 | - | -
MNXR64201_i | H2O + 2-methylbut-2-enoyl-CoA ⇌ 2-methyl-3-hydroxybutyryl-CoA | intracellular | 4.2.1.17 | MetaCyc_GJPS_326_MONOMER or MetaCyc_GJPS_1265_MONOMER | -
MNXR21918_i | H(+) + NADH(2-) + 5-dehydro-D-gluconate ⇌ L-idonate + NAD(+) | intracellular | 1.1.1.264, 1.1.1.n8 | - | -
MNXR6719_i | H(+) + NADPH + 5-dehydro-D-gluconate ⇌ L-idonate + NADP(+) | intracellular | 1.1.1.128, 1.1.1.264 | MetaCyc_GJPS_1221_MONOMER | -
RXN0-7021 | 2-dehydro-L-idonate + NADPH + H(+) ⇌ L-idonate + NADP(+) | intracellular | - | MetaCyc_GJPS_3491_MONOMER | -
MNXR64059_i | H(+) + a cis,cis-delta19,37-3-oxo-C56:2-[acp] + NADPH ⇌ a cis,cis-delta19,37-3-hydroxy-C56:2-[acp] + NADP(+) | intracellular | 1.1.1.100 | MetaCyc_GJPS_228_MONOMER or MetaCyc_GJPS_238_MONOMER or MetaCyc_GJPS_268_MONOMER or MetaCyc_GJPS_1923_MONOMER or MetaCyc_GJPS_2679_MONOMER or MetaCyc_GJPS_2810_MONOMER or MetaCyc_GJPS_2990_MONOMER or MetaCyc_GJPS_3053_MONOMER | -
MNXR64051_i | H(+) + a cis-delta15-3-oxo-C34:1-[acp] + NADPH ⇌ a cis-delta15-3-hydroxyC34:1-[acp] + NADP(+) | intracellular | 1.1.1.100 | MetaCyc_GJPS_228_MONOMER or MetaCyc_GJPS_238_MONOMER or MetaCyc_GJPS_268_MONOMER or MetaCyc_GJPS_1923_MONOMER or MetaCyc_GJPS_2679_MONOMER or MetaCyc_GJPS_2810_MONOMER or MetaCyc_GJPS_2990_MONOMER or MetaCyc_GJPS_3053_MONOMER | -
MNXR64039_i | H(+) + a cis-delta13-3-oxo-C32:1-[acp] + NADPH ⇌ a cis-delta13-3-hydroxyC32:1-[acp] + NADP(+) | intracellular | 1.1.1.100 | MetaCyc_GJPS_228_MONOMER or MetaCyc_GJPS_238_MONOMER or MetaCyc_GJPS_268_MONOMER or MetaCyc_GJPS_1923_MONOMER or MetaCyc_GJPS_2679_MONOMER or MetaCyc_GJPS_2810_MONOMER or MetaCyc_GJPS_2990_MONOMER or MetaCyc_GJPS_3053_MONOMER | -
MNXR23888_i | H(+) + a 3-oxo-petroslinoyl-[acp] + NADPH ⇌ a (R)-3-hydroxypetroselinoyl-[acp] + NADP(+) | intracellular | 1.1.1.100 | MetaCyc_GJPS_228_MONOMER or MetaCyc_GJPS_238_MONOMER or MetaCyc_GJPS_268_MONOMER or MetaCyc_GJPS_1923_MONOMER or MetaCyc_GJPS_2679_MONOMER or MetaCyc_GJPS_2810_MONOMER or MetaCyc_GJPS_2990_MONOMER or MetaCyc_GJPS_3053_MONOMER | -
MNXR23889_i | a petrosel-2-enoyl-[acp] + H2O ⇌ a (R)-3-hydroxypetroselinoyl-[acp] | intracellular | 4.2.1.- | - | -
MNXR21506_i | H(+) + a 3-oxo-glutaryl-[acp] methyl ester + NADPH ⇌ a 3R-hydroxyglutaryl-[acp] methyl ester + NADP(+) | intracellular | 1.1.1.100 | MetaCyc_GJPS_228_MONOMER or MetaCyc_GJPS_238_MONOMER or MetaCyc_GJPS_268_MONOMER or MetaCyc_GJPS_1923_MONOMER or MetaCyc_GJPS_2679_MONOMER or MetaCyc_GJPS_2810_MONOMER or MetaCyc_GJPS_2990_MONOMER or MetaCyc_GJPS_3053_MONOMER | -
MNXR21507_i | a 3R-hydroxyglutaryl-[acp] methyl ester ⇌ an enoylglutaryl-[acp] methyl ester + H2O | intracellular | 4.2.1.59 | - | -
MNXR21508_i | H(+) + an enoylglutaryl-[acp] methyl ester + NADPH ⇌ a glutaryl-[acp] methyl ester + NADP(+) | intracellular | 1.3.1.10 | MetaCyc_GJPS_3290_MONOMER | -
MNXR37413_i | a 3-oxo-pimelyl-[acp] methyl ester + CO(2) + holo-[acyl-carrier protein] ⇌ a glutaryl-[acp] methyl ester + a malonyl-[acp] | intracellular | 2.3.1.41 | MetaCyc_GJPS_1128_MONOMER | -
MNXR37883_i | CO(2) + a 3-oxo-dodecanoyl-[acp] + holo-[acyl-carrier protein] ⇌ a decanoyl-[acp] + a malonyl-[acp] | intracellular | 2.3.1.41 | MetaCyc_GJPS_1128_MONOMER | -
MNXR63795_i | H(+) + a decanoyl-[acp] + malonyl-CoA ⇌ CoA + CO(2) + a 3-oxo-dodecanoyl-[acp] | intracellular | 2.3.1.41 | MetaCyc_GJPS_2437_MONOMER or MetaCyc_GJPS_1128_MONOMER | -
MNXR23874_i | H(+) + NADPH + a 3-oxo-dodecanoyl-[acp] ⇌ a (R)-3-hydroxydodecanoyl-[acp] + NADP(+) | intracellular | 1.1.1.100 | MetaCyc_GJPS_228_MONOMER or MetaCyc_GJPS_238_MONOMER or MetaCyc_GJPS_268_MONOMER or MetaCyc_GJPS_1923_MONOMER or MetaCyc_GJPS_2437_MONOMER or MetaCyc_GJPS_2679_MONOMER or MetaCyc_GJPS_2810_MONOMER or MetaCyc_GJPS_2990_MONOMER or MetaCyc_GJPS_3053_MONOMER | -
MNXR23875_i | H2O + a trans dodec-2-enoyl-[acp] ⇌ a (R)-3-hydroxydodecanoyl-[acp] | intracellular | 4.2.1.59 | MetaCyc_GJPS_2437_MONOMER | -
MNXR64079_i | H(+) + a cis,cis-delta17,29-3-oxo-C48:2-[acp] + NADPH ⇌ a cis,cis-delta17,29-3-hydroxyC48:2-[acp] + NADP(+) | intracellular | 1.1.1.100 | MetaCyc_GJPS_228_MONOMER or MetaCyc_GJPS_238_MONOMER or MetaCyc_GJPS_268_MONOMER or MetaCyc_GJPS_1923_MONOMER or MetaCyc_GJPS_2679_MONOMER or MetaCyc_GJPS_2810_MONOMER or MetaCyc_GJPS_2990_MONOMER or MetaCyc_GJPS_3053_MONOMER | -
MNXR64035_i | H(+) + a cis-delta9-3-oxo-C28:1-[acp] + NADPH ⇌ a cis-delta9-3-hydroxyC28:1-[acp] + NADP(+) | intracellular | 1.1.1.100 | MetaCyc_GJPS_228_MONOMER or MetaCyc_GJPS_238_MONOMER or MetaCyc_GJPS_268_MONOMER or MetaCyc_GJPS_1923_MONOMER or MetaCyc_GJPS_2679_MONOMER or MetaCyc_GJPS_2810_MONOMER or MetaCyc_GJPS_2990_MONOMER or MetaCyc_GJPS_3053_MONOMER | -
MNXR64021_i | H(+) + a cis-delta11-3-oxo-C30:1-[acp] + NADPH ⇌ a cis-delta11-3-hydroxyC30:1-[acp] + NADP(+) | intracellular | 1.1.1.100 | MetaCyc_GJPS_228_MONOMER or MetaCyc_GJPS_238_MONOMER or MetaCyc_GJPS_268_MONOMER or MetaCyc_GJPS_1923_MONOMER or MetaCyc_GJPS_2679_MONOMER or MetaCyc_GJPS_2810_MONOMER or MetaCyc_GJPS_2990_MONOMER or MetaCyc_GJPS_3053_MONOMER | -
MNXR63636_i | H(+) + NADPH + succinyl-CoA ⇌ CoA + 4-oxobutanoate + NADP(+) | intracellular | 1.2.1.76 | MetaCyc_GJPS_351_MONOMER or MetaCyc_GJPS_424_MONOMER or MetaCyc_GJPS_2521_MONOMER or MetaCyc_GJPS_2739_MONOMER | -
MNXR23882_i | H(+) + NADPH + a 3-oxo-palmitoyl-[acp] ⇌ an (R)-3-hydroxypalmitoyl-[acp] + NADP(+) | intracellular | 1.1.1.100 | MetaCyc_GJPS_228_MONOMER or MetaCyc_GJPS_238_MONOMER or MetaCyc_GJPS_268_MONOMER or MetaCyc_GJPS_1923_MONOMER or MetaCyc_GJPS_2437_MONOMER or MetaCyc_GJPS_2679_MONOMER or MetaCyc_GJPS_2810_MONOMER or MetaCyc_GJPS_2990_MONOMER or MetaCyc_GJPS_3053_MONOMER | -
MNXR20008_i | H2O + a trans hexadecenoyl-[acp] ⇌ an (R)-3-hydroxypalmitoyl-[acp] | intracellular | 4.2.1.59 | MetaCyc_GJPS_2437_MONOMER | -
MNXR64043_i | H(+) + a cis-delta21-3-oxo-C40:1-[acp] + NADPH ⇌ a cis-delta21-3-hydroxyC40:1-[acp] + NADP(+) | intracellular | 1.1.1.100 | MetaCyc_GJPS_228_MONOMER or MetaCyc_GJPS_238_MONOMER or MetaCyc_GJPS_268_MONOMER or MetaCyc_GJPS_1923_MONOMER or MetaCyc_GJPS_2679_MONOMER or MetaCyc_GJPS_2810_MONOMER or MetaCyc_GJPS_2990_MONOMER or MetaCyc_GJPS_3053_MONOMER | -
MNXR64012_i | H(+) + a cis-delta19-3-oxo-C38:1-[acp] + NADPH ⇌ a cis-delta19-3-hydroxyC38:1-[acp] + NADP(+) | intracellular | 1.1.1.100 | MetaCyc_GJPS_228_MONOMER or MetaCyc_GJPS_238_MONOMER or MetaCyc_GJPS_268_MONOMER or MetaCyc_GJPS_1923_MONOMER or MetaCyc_GJPS_2679_MONOMER or MetaCyc_GJPS_2810_MONOMER or MetaCyc_GJPS_2990_MONOMER or MetaCyc_GJPS_3053_MONOMER | -
MNXR64031_i | H(+) + a cis,cis-delta13,25-3-oxo-C44:2-[acp] + NADPH ⇌ a cis,cis-delta13,25-3-hydroxyC44:2-[acp] + NADP(+) | intracellular | 1.1.1.100 | MetaCyc_GJPS_228_MONOMER or MetaCyc_GJPS_238_MONOMER or MetaCyc_GJPS_268_MONOMER or MetaCyc_GJPS_1923_MONOMER or MetaCyc_GJPS_2679_MONOMER or MetaCyc_GJPS_2810_MONOMER or MetaCyc_GJPS_2990_MONOMER or MetaCyc_GJPS_3053_MONOMER | -
MNXR23892_i | H(+) + a 3-oxo-cis-vaccenoyl-[acp] + NADPH ⇌ a (R)-3-hydroxy-cis-vaccenoyl-[acp] + NADP(+) | intracellular | 1.1.1.100 | MetaCyc_GJPS_228_MONOMER or MetaCyc_GJPS_238_MONOMER or MetaCyc_GJPS_268_MONOMER or MetaCyc_GJPS_1923_MONOMER or MetaCyc_GJPS_2679_MONOMER or MetaCyc_GJPS_2810_MONOMER or MetaCyc_GJPS_2990_MONOMER or MetaCyc_GJPS_3053_MONOMER | -
MNXR23893_i | a (R)-3-hydroxy-cis-vaccenoyl-[acp] ⇌ a cis-vaccen-2-enoyl-[acp] + H2O | intracellular | 4.2.1.59 | - | -
MNXR23894_i | H(+) + a cis-vaccen-2-enoyl-[acp] + NADPH ⇌ a cis-vaccenoyl-[acp] + NADP(+) | intracellular | - | - | -
MNXR37890_i | H(+) + cis-vaccenate + holo-[acyl-carrier protein] ⇌ a cis-vaccenoyl-[acp] + H2O | intracellular | 3.1.2.14 | - | -
MNXR20965_i | H(+) + a 3-oxo-cis-Δ7-tetradecenoyl-[acp] + NADPH ⇌ a 3R-hydroxy cis Δ7-tetradecenoyl-[acp] + NADP(+) | intracellular | 1.1.1.100 | MetaCyc_GJPS_228_MONOMER or MetaCyc_GJPS_238_MONOMER or MetaCyc_GJPS_268_MONOMER or MetaCyc_GJPS_1923_MONOMER or MetaCyc_GJPS_2679_MONOMER or MetaCyc_GJPS_2810_MONOMER or MetaCyc_GJPS_2990_MONOMER or MetaCyc_GJPS_3053_MONOMER | -
MNXR20966_i | a 3R-hydroxy cis Δ7-tetradecenoyl-[acp] ⇌ a trans-Δ3-cis-Δ7-tetradecenoyl-[acp] + H2O | intracellular | 4.2.1.59 | - | -
MNXR20967_i | H(+) + a trans-Δ3-cis-Δ7-tetradecenoyl-[acp] + NADPH ⇌ a cis-Δ7-tetradecenoyl-[acp] + NADP(+) | intracellular | 1.3.1.10 | MetaCyc_GJPS_3290_MONOMER | -
MNXR37316_i | a 3-oxo-cis-Δ9-hexadecenoyl-[acp] + CO(2) + holo-[acyl-carrier protein] ⇌ a cis-Δ7-tetradecenoyl-[acp] + a malonyl-[acp] | intracellular | 2.3.1.41 | MetaCyc_GJPS_1128_MONOMER | -
MNXR64018_i | a cis-delta19-C38:1-[acp] + a malonyl-[acp] ⇌ a cis-delta21-3-oxo-C40:1-[acp] + CO(2) + holo-[acyl-carrier protein] | intracellular | 2.3.1.41 | MetaCyc_GJPS_1128_MONOMER | -
RXN3O-1803 | a palmitoyl-[acp] + a malonyl-[acp] ⇌ a 3-oxo-stearoyl-[acp] + CO(2) + holo-[acyl-carrier protein] | intracellular | - | MetaCyc_GJPS_1128_MONOMER | -
MNXR23932_i | H(+) + a 3-oxo-stearoyl-[acp] + NADPH ⇌ a (R)-3-hydroxystearoyl-[acp] + NADP(+) | intracellular | 1.1.1.100 | - | -
MNXR23933_i | a trans-octadec-2-enoyl-[acp] + H2O ⇌ a (R)-3-hydroxystearoyl-[acp] | intracellular | 4.2.1.59 | - | -
MNXR64091_i | H(+) + a cis,cis-delta19,31-3-oxo-C50:2-[acp] + NADPH ⇌ a cis,cis-delta19,31-3-hydroxyC50:2-[acp] + NADP(+) | intracellular | 1.1.1.100 | MetaCyc_GJPS_228_MONOMER or MetaCyc_GJPS_238_MONOMER or MetaCyc_GJPS_268_MONOMER or MetaCyc_GJPS_1923_MONOMER or MetaCyc_GJPS_2679_MONOMER or MetaCyc_GJPS_2810_MONOMER or MetaCyc_GJPS_2990_MONOMER or MetaCyc_GJPS_3053_MONOMER | -
MNXR64085_i | H(+) + a cis,cis-delta11,29-3-oxo-C48:2-[acp] + NADPH ⇌ a cis,cis-delta11,29-3-hydroxy C48:2-[acp] + NADP(+) | intracellular | 1.1.1.100 | MetaCyc_GJPS_228_MONOMER or MetaCyc_GJPS_238_MONOMER or MetaCyc_GJPS_268_MONOMER or MetaCyc_GJPS_1923_MONOMER or MetaCyc_GJPS_2679_MONOMER or MetaCyc_GJPS_2810_MONOMER or MetaCyc_GJPS_2990_MONOMER or MetaCyc_GJPS_3053_MONOMER | -
MNXR24265_i | 3 H(+) + methyl-1,4-benzoquinone + NADPH ⇌ methyl-1,4-benzoquinol + NADP(+) | intracellular | 1.6.5.- | MetaCyc_GJPS_267_MONOMER | -
MNXR64074_i | H(+) + a cis,cis-delta21,39-3-oxo-C58:2-[acp] + NADPH ⇌ a cis,cis-delta21,39-3-hydroxyC58:2-[acp] + NADP(+) | intracellular | 1.1.1.100 | MetaCyc_GJPS_228_MONOMER or MetaCyc_GJPS_238_MONOMER or MetaCyc_GJPS_268_MONOMER or MetaCyc_GJPS_1923_MONOMER or MetaCyc_GJPS_2679_MONOMER or MetaCyc_GJPS_2810_MONOMER or MetaCyc_GJPS_2990_MONOMER or MetaCyc_GJPS_3053_MONOMER | -